Path2Models BMID000000140210: Steroid degradation
Organism: Streptomyces scabies (strain 87.22)
8 reactions and 9 genes.
The model assigns no subsystems; reactions are grouped by the KEGG pathway of their KEGG reaction, so a group may be only a fragment of its pathway. Arrows are two-way because the pipeline did not curate directions.

- H2O + 3-oxocholest-4-en-26-ol + NAD(+) <=> H(+) + NADH(2-) + dioxygen + cholest-4-en-3-one in the intracellular. cholest-4-en-3-one,NADH:oxygen oxidoreductase (26-hydroxylating) (EC 1.14.13.141), encoded by SCAB_65311.
- cholesterol + dioxygen <=> hydrogen peroxide + cholest-4-en-3-one in the intracellular. Cholesterol:oxygen oxidoreductase (EC 1.1.3.6), encoded by SCAB_36081 or SCAB_67491.
- H2O + 9alpha-hydroxyandrosta-1,4-diene-3,17-dione + NAD(+) <=> H(+) + NADH(2-) + androsta-1,4-diene-3,17-dione + dioxygen in the intracellular. androsta-1,4-diene-3,17-dione,NADH:oxygen oxidoreductase (9alpha-hydroxylating) (EC 1.14.13.142), encoded by MetaCyc_GJ76_8060_MONOMER.
- androstenedione + an oxidized electron acceptor <=> AH2 + androsta-1,4-diene-3,17-dione in the intracellular. androstenedione:acceptor Delta1-oxidoreductase (EC 1.3.99.4), encoded by SCAB_63391 or MetaCyc_GJ76_6207_MONOMER.
- H(+) + H2O + 3,4-dihydroxy-9,10-secoandrosta-1,3,5(10)-triene-9,17-dione + flavin mononucleotide <=> FMNH2 + dioxygen + 3-hydroxy-9,10-secoandrosta-1,3,5(10)-triene-9,17-dione in the intracellular. 3-hydroxy-9,10-secoandrosta-1,3,5(10)-triene-9,17-dione,FMNH2:oxygen oxidoreductase (EC 1.14.14.12), encoded by SCAB_14821 or MetaCyc_GJ76_1405_MONOMER.
- 3-hydroxy-9,10-secoandrosta-1,3,5(10)-triene-9,17-dione <=> 9alpha-hydroxyandrosta-1,4-diene-3,17-dione in the intracellular. R09885, no gene assigned.
- H(+) + 3-Hydroxy-5,9,17-trioxo-4,5:9,10-disecoandrosta-1(10),2-dien-4-oate <=> 3,4-dihydroxy-9,10-secoandrosta-1,3,5(10)-triene-9,17-dione + dioxygen in the intracellular. 3,4-Dihydroxy-9,10-secoandrosta-1,3,5(10)-triene-9,17-dione:oxygen 4,5-oxidoreductase (decyclizing) (EC 1.13.11.25), no gene assigned.
- H2O + 3-Hydroxy-5,9,17-trioxo-4,5:9,10-disecoandrosta-1(10),2-dien-4-oate <=> H(+) + 2-Hydroxy-cis-hex-2,4-dienoate + 9,17-dioxo-1,2,3,4,10,19-hexanorandrostan-5-oate in the intracellular. 4,5:9,10-diseco-3-hydroxy-5,9,17-trioxoandrosta-1(10),2-diene-4-oate hydrolase ( (2Z,4Z)-2-hydroxyhexa-2,4-dienoate-forming) (EC 3.7.1.17), encoded by MetaCyc_GJ76_203_MONOMER.

Genes: SCAB_36081, SCAB_67491, SCAB_65311, SCAB_14821, MetaCyc_GJ76_1405_MONOMER, SCAB_63391, MetaCyc_GJ76_6207_MONOMER, MetaCyc_GJ76_203_MONOMER, MetaCyc_GJ76_8060_MONOMER